One subsystem of KBase model GCF_000016185.1, a genome-scale metabolic model of Rhodospirillum centenum SW: 11 reactions and 7 genes.
The model file names no subsystems; reactions are grouped by the subsystem or pathway that their identifiers have in BiGG, VMH, KEGG or MetaCyc, so a group may be only a fragment of its pathway.

- 1-deoxy-D-xylulose5-phosphate + 3-Amino-2-oxopropyl phosphate => 2 H2O + Phosphate + H+ + Pyridoxine phosphate in the cytosol. pyridoxine 5'-phosphate synthase (EC 2.6.99.2), encoded by RC1_RS07155.
- ATP + Pyridoxol <=> ADP + H+ + Pyridoxine phosphate in the cytosol. ATP:pyridoxine 5'-phosphotransferase (EC 2.7.1.-, 2.7.1.35), encoded by RC1_RS18780.
- O2 + Pyridoxine phosphate => Pyridoxal phosphate + H2O2 in the cytosol. Pyridoxine 5-phosphate:oxygen oxidoreductase (deaminating) (EC 1.4.3.5), encoded by RC1_RS02750.
- ATP + Pyridoxal <=> ADP + Pyridoxal phosphate + H+ in the cytosol. ATP:pyridoxal 5'-phosphotransferase (EC 2.7.1.35), encoded by RC1_RS18780.
- H2O + NAD + D-Erythrose4-phosphate => NADH + 2 H+ + 4-Phosphoerythronate in the cytosol. D-erythrose 4-phosphate:NAD+ oxidoreductase (EC 1.2.1.72), encoded by RC1_RS08715.
- NAD + 4-(Phosphonooxy)-threonine <=> NADH + H+ + 2-Amino-3-oxo-4-phosphonooxybutyrate in the cytosol. NAD-dependent threonine 4-phosphate dehydrogenase (EC 1.1.1.262), encoded by RC1_RS07480.
- H2O + 4-(Phosphonooxy)-threonine => Phosphate + 4-Hydroxy-L-threonine in the cytosol. O-Phospho-4-hydroxy-L-threonine phospho-lyase (adding water) (EC 4.2.3.1), encoded by RC1_RS17420.
- ATP + PM <=> ADP + H+ + Pyridoxamine phosphate in the cytosol. ATP:pyridoxal 5'-phosphotransferase (EC 2.7.1.35), encoded by RC1_RS18780.
- H2O + O2 + Pyridoxamine phosphate => NH3 + Pyridoxal phosphate + H2O2 in the cytosol. Pyridoxamine-5'-phosphate:oxygen oxidoreductase (deaminating) (EC 1.4.3.5), encoded by RC1_RS02750.
- 2-Oxoglutarate + 4-(Phosphonooxy)-threonine <=> L-Glutamate + 2-Oxo-3-hydroxy-4-phosphobutanoate in the cytosol. O-Phospho-4-hydroxy-L-threonine:2-oxoglutarate aminotransferase (EC 2.6.1.52), encoded by RC1_RS08575.
- L-Glutamine + Glyceraldehyde3-phosphate + D-Ribulose5-phosphate => 3 H2O + Phosphate + Pyridoxal phosphate + L-Glutamate + H+ in the cytosol. Pyridoxal 5-phosphate synthase, no gene assigned.

Genes: RC1_RS07155, RC1_RS08715, RC1_RS02750, RC1_RS07480, RC1_RS18780, RC1_RS17420, RC1_RS08575

Subsystem: Vitamin B6 metabolism